One subsystem of Path2Models BMID000000142192, a genome-scale metabolic model of Shewanella baltica BA175: 19 reactions and 20 genes.
The model assigns no subsystems; reactions are grouped by the KEGG pathway of their KEGG reaction, so a group may be only a fragment of its pathway. Arrows are two-way because the pipeline did not curate directions.

1. pyruvate:pyruvate acetaldehydetransferase (decarboxylating), EC 2.2.1.6, 4.1.3.18
   H(+) + 2 pyruvate <=> CO(2) + 2-acetyllactate  (intracellular)
   Genes: Sbal175_0377 or Sbal175_0378 or Sbal175_1996 or Sbal175_1997

2. 2,3-Dihydroxy-3-methylbutanoate:NADP+ oxidoreductase (isomerizing), EC 1.1.1.86
   H(+) + 2-acetyllactate + NADPH <=> NADP(+) + 2,3-dihydroxy-3-methylbutanoate  (intracellular)
   Genes: Sbal175_0376

3. 2,3-Dihydroxy-3-methylbutanoate hydro-lyase, EC 4.2.1.9
   2,3-dihydroxy-3-methylbutanoate <=> H2O + 3-methyl-2-oxobutanoate  (intracellular)
   Genes: Sbal175_0379

4. L-Valine:2-oxoglutarate aminotransferase, EC 2.6.1.42, 2.6.1.6
   3-methyl-2-oxobutanoate + L-glutamate <=> L-valine zwitterion + 2-oxoglutarate  (intracellular)
   Genes: Sbal175_0358 or Sbal175_1895 or Sbal175_2283

5. 5,10-Methylenetetrahydrofolate:3-methyl-2-oxobutanoate hydroxymethyltransferase, EC 2.1.2.11
   (6R)-5,10-methylenetetrahydrofolate + H2O + 3-methyl-2-oxobutanoate <=> (6S)-5,6,7,8-tetrahydrofolate + 2-dehydropantoate  (intracellular)
   Genes: Sbal175_0871 or Sbal175_1495

6. (R)-Pantoate:NADP+ 2-oxidoreductase, EC 1.1.1.169
   H(+) + NADPH + 2-dehydropantoate <=> NADP(+) + (R)-pantoate  (intracellular)
   Genes: Sbal175_3517

7. (R)-Pantoate:beta-alanine ligase (AMP-forming), EC 6.3.2.1
   H(+) + diphosphate(3-) + AMP + (R)-pantothenate <=> beta-alanine zwitterion + ATP + (R)-pantoate  (intracellular)
   Genes: Sbal175_0870

8. L-aspartate 1-carboxy-lyase (beta-alanine-forming), EC 4.1.1.11, 4.1.1.15
   H(+) + L-aspartate(1-) <=> CO(2) + beta-alanine zwitterion  (intracellular)
   Genes: Sbal175_2759

9. Pantothenate amidohydrolase, EC 3.5.1.22
   H2O + (R)-pantothenate <=> beta-alanine zwitterion + (R)-pantoate  (intracellular)
   Genes: Sbal175_0870

10. N-[(R)-4'-Phosphopantothenoyl]-L-cysteine carboxy-lyase, EC 4.1.1.36
   H(+) + N-[(R)-4-phosphonatopantothenoyl]-L-cysteinate <=> CO(2) + D-pantetheine 4'-phosphate  (intracellular)
   Genes: Sbal175_3864

11. ATP:pantothenate 4'-phosphotransferase, EC 2.7.1.33, 2.7.1.34
   H(+) + D-pantetheine 4'-phosphate + ADP <=> pantetheine + ATP  (intracellular)
   Genes: Sbal175_0224

12. ATP:pantetheine-4'-phosphate adenylyltransferase, EC 2.7.7.3
   H(+) + ATP + D-pantetheine 4'-phosphate <=> diphosphate(3-) + 3'-dephospho-CoA(2-)  (intracellular)
   Genes: Sbal175_4259

13. ATP:dephospho-CoA 3'-phosphotransferase, EC 2.7.1.24
   H(+) + CoA + ADP <=> ATP + 3'-dephospho-CoA(2-)  (intracellular)
   Genes: Sbal175_0484

14. Dephospho-CoA nucleotidohydrolase, EC 3.6.1.9
   H2O + 3'-dephospho-CoA(2-) <=> 2 H(+) + AMP + D-pantetheine 4'-phosphate  (intracellular)
   Genes: Sbal175_4259

15. (R)-4'-Phosphopantothenate:L-cysteine ligase, EC 6.3.2.5
   H(+) + diphosphate(3-) + AMP + N-[(R)-4-phosphonatopantothenoyl]-L-cysteinate <=> ATP + (R)-4'-phosphopantothenate + L-cysteine zwitterion  (intracellular)
   Genes: Sbal175_3864

16. (R)-4'-Phosphopantothenate:L-cysteine ligase, EC 6.3.2.5
   (R)-4'-phosphopantothenate + L-cysteine zwitterion + CTP(3-) <=> H(+) + diphosphate(3-) + CMP + N-[(R)-4-phosphonatopantothenoyl]-L-cysteinate  (intracellular)
   Genes: Sbal175_3864

17. ATP:pantothenate 4'-phosphotransferase, EC 2.7.1.33
   H(+) + N-[(R)-4-phosphonatopantothenoyl]-L-cysteinate + ADP <=> ATP + N-[(R)-pantothenoyl]-L-cysteinate  (intracellular)
   Genes: Sbal175_0224

18. ATP:pantothenate 4'-phosphotransferase, EC 2.7.1.33
   H(+) + (R)-4'-phosphopantothenate + ADP <=> ATP + (R)-pantothenate  (intracellular)
   Genes: Sbal175_0224

19. CoA:apo-[acyl-carrier-protein] pantetheinephosphotransferase, EC 2.7.8.-, 2.7.8.7
   CoA + apo-[acyl-carrier protein] <=> adenosine 3',5'-bisphosphate + holo-[acyl-carrier protein]  (intracellular)
   Genes: Sbal175_3078 or Sbal175_2909

Subsystem: Pantothenate and CoA biosynthesis